GCF_009874135.1 (pascalaldo/bigg_models_data): Glycolysis / Gluconeogenesis
Organism: an organism or community that the file does not name
25 reactions and 39 genes.
The model file names no subsystems; reactions are grouped by the subsystem or pathway that their identifiers have in BiGG, VMH, KEGG or MetaCyc, so a group may be only a fragment of its pathway.

1. 6-phospho-beta-glucosidase (6PHBG), EC 3.2.1.86
   H2O + Salicin 6-phosphate <-> 2-(Hydroxymethyl)phenol + D-Glucose 6-phosphate  (cytosol)
   Genes: CLOINNGCF_009874135_09925
   MetaNetX MNXR95104

2. Glucose-6-phosphate phosphatase (G6PP), EC 3.1.3.58, 3.1.3.9
   D-Glucose 6-phosphate + H2O -> D-Glucose + Phosphate  (cytosol)
   Genes: CLOINNGCF_009874135_00670 or CLOINNGCF_009874135_11530 or CLOINNGCF_009874135_15130 or CLOINNGCF_009874135_19750
   Rhea 16689, 16690; KEGG R00303; MetaNetX MNXR99912

3. Aldose 1-epimerase (glucose) (GALM1)
   D-Glucose (glc__bD_c) <-> D-Glucose (glc__D_c)  (cytosol)
   Genes: CLOINNGCF_009874135_11340
   MetaNetX MNXR138465

4. GalMr_2
   Alpha D-glucose <-> D-Glucose  (cytosol)
   Genes: CLOINNGCF_009874135_04450

5. Hexokinase (D-glucose:ATP) (HEX1), EC 2.7.1.1, 2.7.1.2
   ATP + D-Glucose -> ADP + D-Glucose 6-phosphate + H+  (cytosol)
   Genes: CLOINNGCF_009874135_11610 or CLOINNGCF_009874135_15195
   Rhea 17825, 17826; KEGG R00299; MetaNetX MNXR100612

6. Glucose-6-phosphate isomerase (PGI), EC 5.3.1.9
   D-Glucose 6-phosphate <-> D-Fructose 6-phosphate  (cytosol)
   Genes: CLOINNGCF_009874135_12395 or CLOINNGCF_009874135_14095
   MetaNetX MNXR102535

7. Glucose 6 phosphate isomerase (G6PI3), EC 5.3.1.9
   Beta D glucose 6 phosphate <-> D-Fructose 6-phosphate  (cytosol)
   Genes: CLOINNGCF_009874135_12395
   KEGG R03321; MetaNetX MNXR99910

8. Phosphofructokinase (PFK), EC 2.7.1.11
   ATP + D-Fructose 6-phosphate -> ADP + D-Fructose 1,6-bisphosphate + H+  (cytosol)
   Genes: CLOINNGCF_009874135_15260 or CLOINNGCF_009874135_15340
   Rhea 16109, 16110; MetaNetX MNXR102507

9. Fructose-bisphosphate aldolase (FBA), EC 4.1.2.13
   D-Fructose 1,6-bisphosphate <-> Dihydroxyacetone phosphate + Glyceraldehyde 3-phosphate  (cytosol)
   Genes: CLOINNGCF_009874135_01165 or CLOINNGCF_009874135_01325 or CLOINNGCF_009874135_05855 or CLOINNGCF_009874135_07320 or CLOINNGCF_009874135_09795 or CLOINNGCF_009874135_15575 or CLOINNGCF_009874135_15740 or CLOINNGCF_009874135_21960
   Rhea 14729, 14730; KEGG R01068; MetaNetX MNXR99459

10. Triose-phosphate isomerase (TPI), EC 5.3.1.1
   Dihydroxyacetone phosphate <-> Glyceraldehyde 3-phosphate  (cytosol)
   Genes: CLOINNGCF_009874135_01535 or CLOINNGCF_009874135_01540
   Rhea 18585, 18586; KEGG R01015; MetaNetX MNXR104918

11. Glyceraldehyde-3-phosphate dehydrogenase (GAPD), EC 1.2.1.12, 1.2.1.59
   Glyceraldehyde 3-phosphate + NAD+ + Phosphate <-> 3-Phospho-D-glyceroyl phosphate + H+ + NADH  (cytosol)
   Genes: CLOINNGCF_009874135_21370
   Rhea 10300, 10301; KEGG R01061; MetaNetX MNXR100040

12. Glyceraldehyde-3-phosphate dehydrogenase (NAD(P)+) (phosphorylating) (GAPDi_nadp), EC 1.2.1.13, 1.2.1.59
   3-Phospho-D-glyceroyl phosphate + H+ + NADPH -> Glyceraldehyde 3-phosphate + NADP+ + Phosphate  (cytosol)
   Genes: CLOINNGCF_009874135_21370
   Rhea 10296, 10297; KEGG R01063; MetaNetX MNXR100041

13. Phosphoglycerate kinase (PGK), EC 2.7.2.3
   3-Phospho-D-glycerate + ATP <-> 3-Phospho-D-glyceroyl phosphate + ADP  (cytosol)
   Genes: CLOINNGCF_009874135_01540
   Rhea 14801, 14802; KEGG R01512; MetaNetX MNXR102538

14. Fructose-bisphosphatase (FBP), EC 3.1.3.11
   D-Fructose 1,6-bisphosphate + H2O -> D-Fructose 6-phosphate + Phosphate  (cytosol)
   Genes: CLOINNGCF_009874135_04425
   Rhea 11064, 11065; MetaNetX MNXR99465

15. Glucose-6-phosphateisomerase,glycosome (PGI1c)
   Alpha-D-glucose 6 phosphate <-> D-Fructose 6-phosphate  (cytosol)
   Genes: CLOINNGCF_009874135_12395

16. Enolase (ENO), EC 4.2.1.11
   D-Glycerate 2-phosphate <-> H2O + Phosphoenolpyruvate  (cytosol)
   Genes: CLOINNGCF_009874135_21310
   Rhea 10164, 10165; KEGG R00658; MetaNetX MNXR97932

17. Pyruvate kinase (PYK), EC 2.7.1.40
   ADP + H+ + Phosphoenolpyruvate -> ATP + Pyruvate  (cytosol)
   Genes: CLOINNGCF_009874135_13660 or CLOINNGCF_009874135_15255
   Rhea 18157, 18158; KEGG R00200; MetaNetX MNXR103371

18. L-lactate dehydrogenase (LDH_L), EC 1.1.1.27
   L-Lactate + NAD+ <-> H+ + NADH + Pyruvate  (cytosol)
   Genes: CLOINNGCF_009874135_18060
   Rhea 23444, 23445; KEGG R00703; MetaNetX MNXR101040

19. Pyruvate-ferredoxin oxidoreductase (POR_syn), EC 1.2.7.1, 1.2.7.11
   CoA + 2 Oxidized ferredoxin + Pyruvate -> Acetyl-CoA + CO2 + 2 Reduced ferredoxin + H+  (cytosol)
   Genes: CLOINNGCF_009874135_04320
   KEGG R01196; MetaNetX MNXR103066

20. Glucose-1-phosphatase (G1PP), EC 3.1.3.10
   D-Glucose 1-phosphate + H2O -> D-Glucose + Phosphate  (cytosol)
   Genes: CLOINNGCF_009874135_03690 or CLOINNGCF_009874135_04425 or CLOINNGCF_009874135_19750
   Rhea 19933, 19934; KEGG R00304; MetaNetX MNXR99844

21. Glucose-1-phosphate adenylyltransferase (GLGC), EC 2.7.7.27
   ATP + D-Glucose 1-phosphate + H+ -> ADPglucose + Diphosphate  (cytosol)
   Genes: CLOINNGCF_009874135_07190 or CLOINNGCF_009874135_07195 or CLOINNGCF_009874135_20505 or (CLOINNGCF_009874135_07190 and CLOINNGCF_009874135_07195)
   Rhea 12120, 12121; KEGG R00948; MetaNetX MNXR100243

22. Glucokinase/hexokinase (glc-A) (GLUKA_1)
   ATP + Alpha D-glucose -> ADP + Alpha-D-glucose 6 phosphate + H+  (cytosol)
   Genes: CLOINNGCF_009874135_11610

23. Phosphoglycerate mutase (PGM), EC 5.4.2.1, 5.4.2.11, 5.4.2.12
   D-Glycerate 2-phosphate <-> 3-Phospho-D-glycerate  (cytosol)
   Genes: CLOINNGCF_009874135_05550 or CLOINNGCF_009874135_06065 or CLOINNGCF_009874135_11650 or CLOINNGCF_009874135_15690
   Rhea 15901, 15902; KEGG R01518; MetaNetX MNXR102547

24. 1,4-alpha-glucan branching enzyme (glycogen -> bglycogen) (GLBRAN2), EC 2.4.1.18
   Glycogen C6H10O5 -> Branching glycogen  (cytosol)
   Genes: CLOINNGCF_009874135_12745
   MetaNetX MNXR100155

25. Glycogen debranching enzyme (bglycogen -> glycogen) (GLDBRAN2), EC 2.4.1.18
   Branching glycogen -> Glycogen C6H10O5  (cytosol)
   MetaNetX MNXR100155

Genes: CLOINNGCF_009874135_09925, CLOINNGCF_009874135_21310, CLOINNGCF_009874135_01165, CLOINNGCF_009874135_01325, CLOINNGCF_009874135_05855, CLOINNGCF_009874135_07320, CLOINNGCF_009874135_09795, CLOINNGCF_009874135_15575, CLOINNGCF_009874135_15740, CLOINNGCF_009874135_21960, CLOINNGCF_009874135_04425, CLOINNGCF_009874135_03690, CLOINNGCF_009874135_19750, CLOINNGCF_009874135_12395, CLOINNGCF_009874135_00670, CLOINNGCF_009874135_11530, CLOINNGCF_009874135_15130, CLOINNGCF_009874135_11340, CLOINNGCF_009874135_21370, CLOINNGCF_009874135_12745, CLOINNGCF_009874135_07190, CLOINNGCF_009874135_07195, CLOINNGCF_009874135_20505, CLOINNGCF_009874135_11610, CLOINNGCF_009874135_04450, CLOINNGCF_009874135_15195, CLOINNGCF_009874135_18060, CLOINNGCF_009874135_15260, CLOINNGCF_009874135_15340, CLOINNGCF_009874135_14095, CLOINNGCF_009874135_01540, CLOINNGCF_009874135_05550, CLOINNGCF_009874135_06065, CLOINNGCF_009874135_11650, CLOINNGCF_009874135_15690, CLOINNGCF_009874135_04320, CLOINNGCF_009874135_13660, CLOINNGCF_009874135_15255, CLOINNGCF_009874135_01535